1-Acyl-sn-glycero-3-phosphoethanolamine (N-C18:0) metabolism (SMP0678010)

Organism: Methanoculleus marisnigri
Category: Metabolite Pathway / Metabolic
Propagated by homology from SMP0653491

Summary
The metabolism of 1-Acyl-sn-glycero-3-phosphoethanolamine compounds represents a tightly coordinated sequence of biosynthetic and degradative processes that connect lipid metabolism with central carbon pathways such as glycolysis. The pathway typically begins with the formation of glycerol 3-phosphate, generated through the NADPH-dependent reduction of dihydroxyacetone phosphate (DHAP) by glycerol-3-phosphate dehydrogenase, linking the lipid pathway to glycolytic intermediates. This glycerol 3-phosphate then serves as a foundational scaffold for phospholipid biosynthesis. In the first acylation step, glycerol-3-phosphate acyltransferase transfers an acyl group from a corresponding acyl-CoA (such as lauroyl-, myristoyl-, or palmitoyl-CoA) to the sn-1 position, producing a lysophosphatidic acid (LysoPA) species. A second acyl chain, typically unsaturated, is added at the sn-2 position by 1-acylglycerol-3-phosphate O-acyltransferase, forming a fully acylated phosphatidic acid (PA). This PA is then activated by CDP-diglyceride synthetase using cytidine triphosphate (CTP) to yield CDP-diacylglycerol (CDP-DG), a key intermediate in the biosynthesis of phospholipids. Through the action of phosphatidylserine synthase, L-serine is incorporated to form phosphatidylserine (PS), which is subsequently decarboxylated by phosphatidylserine decarboxylase to produce phosphatidylethanolamine (PE). This PE can then undergo N-acylation of its ethanolamine headgroup, catalyzed by phospholipase A1, which transfers an additional acyl group (often saturated) from an acyl-CoA to form 1-Acyl-sn-glycero-3-phosphoethanolamine (N-acyl-PE). At this point, the N-acyl-PE molecule may function as a membrane-associated signaling or structural lipid. However, it can also be routed back into central metabolism. Glycerophosphoryl diester phosphodiesterase hydrolyzes the compound to yield 1-acyl-sn-glycerol 3-phosphate, ethanolamine, and a proton. The liberated ethanolamine is further catabolized by ethanolamine ammonia-lyase, which converts it into acetaldehyde and ammonia. Acetaldehyde is then oxidized by acetaldehyde dehydrogenase in the presence of NAD⁺ and Coenzyme A to form acetyl-CoA, a core metabolic intermediate that feeds directly into the TCA cycle or glycolysis via the acetyl-CoA.